Pentose and glucuronate interconversions in an organism or community that the file does not name
Subsystem of 1496.17314.PATRIC.KEGGprot.bhi (csbl/cdifficile_diet_interactions), a genome-scale metabolic model of an organism or community that the file does not name. It holds 8 reactions and 16 genes.
The model file names no subsystems; reactions are grouped by the subsystem or pathway that their identifiers have in BiGG, VMH, KEGG or MetaCyc, so a group may be only a fragment of its pathway.
The model names genes by KEGG entries, such as cdc:CD196_2070. These are probably homologs, not this organism's own genes.

1. 2,5-dioxopentanoate:NADP+ 5-oxidoreductase, EC 1.2.1.26, 1.2.1.3
   2,5-Dioxopentanoate + H2O + NADP <-> NADPH + 2-Oxoglutarate + 2 H+  (cytosol)
   Genes: cdc:CD196_2070

2. D-Altronate Hydro-Lyase (2-Dehydro-3-Deoxy-D-Gluconate-Forming), EC 4.2.1.7
   D-Altronate -> 2-keto-3-deoxygluconate + H2O  (cytosol)
   Genes: cdf:CD630_28720 or cdf:CD630_30030 or cdf:CD630_30020 or cdf:CD630_28710

3. GALU, EC 2.7.7.9
   UTP + Glucose-1-phosphate <-> PPi + UDP-glucose  (cytosol)
   Genes: cdf:CD630_34880 or cdc:CD196_2556

4. L-ribulose-5-phosphate 4-epimerase, EC 5.1.3.4
   L-ribulose-5-phosphate <-> D-Xylulose5-phosphate  (cytosol)
   Genes: cdf:CD630_22780

5. Xylulokinase, EC 2.7.1.17
   ATP + D-Lyxulose <-> ADP + H+ + D-Xylulose5-phosphate  (cytosol)
   Genes: cdf:CD630_30650

6. D-xylose aldose-ketose-isomerase, EC 5.3.1.5
   alpha-D-Xylose <-> D-Lyxulose  (cytosol)
   Genes: cdf:CD630_30640

7. 2,3-cis-polyol(DPN) dehydrogenase (C3-5), EC 1.1.1.9
   Xylitol + NAD <-> NADH + H+ + D-Lyxulose  (cytosol)
   Genes: cdf:CD630_23240 or cdf:CD630_23230 or cdf:CD630_04900 or cdc:CD196_2134

8. 2-Dehydro-3-Deoxy-D-Pentonate Glycolaldehyde-Lyase (Pyruvate-Forming), EC 4.1.2.28
   2-Dehydro-3-deoxy-D-xylonate <-> Pyruvate + Glycolaldehyde  (cytosol)
   Genes: lrs:PX52LOC_00995 or cdf:CD630_30000